One subsystem of OptFlux repository model iND750, a genome-scale metabolic model of Saccharomyces cerevisiae S288C: 4 reactions and 7 genes.

reaction | equation | compartment | EC | gene rule | PMID
L-asparaginase | L-Asparagine + H2O → L-Aspartate + Ammonium | cytosol | 3.5.1.1 | ASP1 [YDR321W] | -
L-asparaginase, extracellular | L-Asparagine + H2O → L-Aspartate + Ammonium | extraorganism | 3.5.1.1 | (ASP3-2 [YLR157C]) or (ASP3-4 [YLR160C]) or (ASP3-1 [YLR155C]) or (ASP3-3 [YLR158C]) | -
Asparaginyl-tRNA synthetase | L-Asparagine + ATP + tRNA(Asn) → AMP + L-Asparaginyl-tRNA(Asn) + Diphosphate | cytosol | 6.1.1.22 | DED81 [YHR019C] | -
asparaginyl-tRNA synthetase, miotchondrial | L-Asparagine + ATP + tRNA(Asn) → AMP + L-Asparaginyl-tRNA(Asn) + Diphosphate | mitochondria | 6.1.1.22 | SLM5 [YCR024C] | -

Genes: ASP1, ASP3-2, ASP3-4, ASP3-1, ASP3-3, DED81, SLM5

Subsystem: Asparagine metabolism